Path2Models BMID000000141459: Polyketide sugar unit biosynthesis
Organism: Escherichia coli O111:H- (strain 11128 / EHEC)
2 reactions and 4 genes.
The model assigns no subsystems; reactions are grouped by the KEGG pathway of their KEGG reaction, so a group may be only a fragment of its pathway. Arrows are two-way because the pipeline did not curate directions.

1. dTDPglucose 4,6-hydro-lyase, EC 4.2.1.46
   H2O + dTDP-4-dehydro-6-deoxy-alpha-D-glucose <=> dTDP-alpha-D-glucose  (intracellular)
   Genes: ECO111_4614 or MetaCyc_GJCW_4776_MONOMER

2. dTTP:alpha-D-glucose-1-phosphate thymidylyltransferase, EC 2.7.7.24, 2.7.7.33
   H(+) + diphosphate(3-) + dTDP-alpha-D-glucose <=> H(+) + dTTP(3-) + alpha-D-glucose 1-phosphate(2-)  (intracellular)
   Genes: ECO111_4615 or MetaCyc_GJCW_4777_MONOMER

Genes: ECO111_4614, MetaCyc_GJCW_4776_MONOMER, ECO111_4615, MetaCyc_GJCW_4777_MONOMER